Metabolic pathways - Mucilaginibacter daejeonensis (part 2 of 6)
KEGG pathway mdj01100
Organism: Mucilaginibacter daejeonensis (Prokaryotes > Bacteria > Bacteroidota > Mucilaginibacter)
The steps and any description are KEGG's general ones. This genome's genes are matched to them by orthology.

## Menaquinone biosynthesis, futalosine pathway (module M00930, complete in this genome)
6. Cyclic dehypoxanthine futalosine <=> 1,4-Dihydroxy-6-naphthoate. Cyclic dehypoxanthine futalosine <=> 1,4-Dihydroxy-6-naphthoate + Glycerone (R08589, EC 4.1.99.29). Catalysed by 5,8-dihydroxy-2-naphthoate synthase: LLH06_00740.

## Guanine ribonucleotide biosynthesis, IMP => GDP,GTP (module M00050, complete in this genome)
1. IMP <=> Xanthosine 5'-phosphate. IMP + NAD+ + H2O <=> Xanthosine 5'-phosphate + NADH + H+ (R01130, EC 1.1.1.205). Catalysed by IMP dehydrogenase: guaB (LLH06_16425).
2. Xanthosine 5'-phosphate <=> GMP. ATP + Xanthosine 5'-phosphate + Ammonia <=> AMP + Diphosphate + GMP (R01230, EC 6.3.5.2). Catalysed by GMP synthase (glutamine-hydrolysing): guaA (LLH06_15700). Alternatively: ATP + Xanthosine 5'-phosphate + L-Glutamine + H2O <=> AMP + Diphosphate + GMP + L-Glutamate (R01231, EC 6.3.5.2). Catalysed by GMP synthase (glutamine-hydrolysing): guaA.
3. GMP <=> GDP. ATP + GMP <=> ADP + GDP (R00332, EC 2.7.4.8). Catalysed by guanylate kinase: gmk (LLH06_00800).
4. GDP <=> GTP. ATP + GDP <=> ADP + GTP (R00330, EC 2.7.4.6). Catalysed by nucleoside-diphosphate kinase: LLH06_17705.

## Pyrimidine ribonucleotide biosynthesis, UMP => UDP/UTP,CDP/CTP (module M00052, complete in this genome)
1. UMP <=> UDP. ATP + UMP <=> ADP + UDP (R00158, EC 2.7.4.22). Catalysed by uridylate kinase: pyrH (LLH06_01475).
2. UDP <=> UTP. ATP + UDP <=> ADP + UTP (R00156, EC 2.7.4.6). Catalysed by nucleoside-diphosphate kinase: LLH06_17705.
3. UTP <=> CTP. ATP + UTP + Ammonia <=> ADP + Orthophosphate + CTP (R00571, EC 6.3.4.2). Catalysed by CTP synthase: LLH06_11610. Alternatively: ATP + UTP + L-Glutamine + H2O <=> ADP + Orthophosphate + CTP + L-Glutamate (R00573, EC 6.3.4.2). Catalysed by CTP synthase: LLH06_11610.
4. CTP <=> CDP. ATP + CDP <=> ADP + CTP (R00570, EC 2.7.4.6). Catalysed by nucleoside-diphosphate kinase: LLH06_17705.

## NAD biosynthesis, aspartate => quinolinate => NAD (module M00115, complete in this genome)
1. L-Aspartate <=> Iminoaspartate. L-Aspartate + Oxygen <=> Iminoaspartate + Hydrogen peroxide (R00481, EC 1.4.3.16). Catalysed by L-aspartate oxidase: nadB (LLH06_00255).
2. Iminoaspartate <=> Quinolinate. Quinolinate + 2 H2O + Orthophosphate <=> Iminoaspartate + Glycerone phosphate (R04292, EC 2.5.1.72). Catalysed by quinolinate synthase: nadA (LLH06_00250).
3. Quinolinate <=> Nicotinate D-ribonucleotide. Nicotinate D-ribonucleotide + Diphosphate + CO2 <=> Quinolinate + 5-Phospho-alpha-D-ribose 1-diphosphate (R03348, EC 2.4.2.19). Catalysed by nicotinate-nucleotide pyrophosphorylase (carboxylating): nadC (LLH06_06960).
4. Nicotinate D-ribonucleotide <=> Deamino-NAD+. ATP + Nicotinate D-ribonucleotide <=> Diphosphate + Deamino-NAD+ (R03005, EC 2.7.7.1, 2.7.7.18). Catalysed by nicotinate-nucleotide adenylyltransferase: LLH06_20395; bifunctional NMN adenylyltransferase/nudix hydrolase: LLH06_04235.
5. Deamino-NAD+ <=> NAD+. ATP + Deamino-NAD+ + L-Glutamine + H2O <=> AMP + Diphosphate + NAD+ + L-Glutamate (R00257, EC 6.3.5.1). Catalysed by NAD+ synthase (glutamine-hydrolysing): LLH06_04030.

## Pentose phosphate pathway, non-oxidative phase, fructose-6P => ribose-5P (module M00007, complete in this genome)
1. D-Fructose 6-phosphate + D-Glyceraldehyde 3-phosphate <=> D-Erythrose 4-phosphate + D-Xylulose 5-phosphate (R01067, EC 2.2.1.1). Catalysed by transketolase: LLH06_11295, LLH06_11300.
2. D-Erythrose 4-phosphate + D-Fructose 6-phosphate <=> Sedoheptulose 7-phosphate + D-Glyceraldehyde 3-phosphate. Sedoheptulose 7-phosphate + D-Glyceraldehyde 3-phosphate <=> D-Erythrose 4-phosphate + D-Fructose 6-phosphate (R08575, EC 2.2.1.2). Catalysed by transaldolase: fsa (LLH06_11290).
3. Sedoheptulose 7-phosphate + D-Glyceraldehyde 3-phosphate <=> D-Ribose 5-phosphate + D-Xylulose 5-phosphate (R01641, EC 2.2.1.1). Catalysed by transketolase: LLH06_11295, LLH06_11300.
4. D-Xylulose 5-phosphate <=> D-Ribulose 5-phosphate. D-Ribulose 5-phosphate <=> D-Xylulose 5-phosphate (R01529, EC 5.1.3.1). Catalysed by ribulose-phosphate 3-epimerase: rpe (LLH06_13635).
5. D-Ribulose 5-phosphate <=> D-Ribose 5-phosphate. D-Ribose 5-phosphate <=> D-Ribulose 5-phosphate (R01056, EC 5.3.1.6). Catalysed by ribose 5-phosphate isomerase B: rpiB (LLH06_18810).

## Coenzyme A biosynthesis, pantothenate => CoA (module M00120, complete in this genome)
1. Pantothenate <=> D-4'-Phosphopantothenate. ATP + Pantothenate <=> ADP + D-4'-Phosphopantothenate (R03018, EC 2.7.1.33). Catalysed by type III pantothenate kinase: LLH06_18585.
2. D-4'-Phosphopantothenate <=> (R)-4'-Phosphopantothenoyl-L-cysteine. CTP + D-4'-Phosphopantothenate + L-Cysteine <=> CMP + Diphosphate + (R)-4'-Phosphopantothenoyl-L-cysteine (R04231, EC 6.3.2.5). Catalysed by phosphopantothenoylcysteine decarboxylase / phosphopantothenate---cysteine ligase: coaBC (LLH06_19525).
3. (R)-4'-Phosphopantothenoyl-L-cysteine <=> Pantetheine 4'-phosphate. (R)-4'-Phosphopantothenoyl-L-cysteine <=> Pantetheine 4'-phosphate + CO2 (R03269, EC 4.1.1.36). Catalysed by phosphopantothenoylcysteine decarboxylase / phosphopantothenate---cysteine ligase: coaBC.
4. Pantetheine 4'-phosphate <=> Dephospho-CoA. ATP + Pantetheine 4'-phosphate <=> Diphosphate + Dephospho-CoA (R03035, EC 2.7.7.3). Catalysed by pantetheine-phosphate adenylyltransferase: coaD (LLH06_04045).
5. Dephospho-CoA <=> CoA. ATP + Dephospho-CoA <=> ADP + CoA (R00130, EC 2.7.1.24). Catalysed by dephospho-CoA kinase: coaE (LLH06_06685).

## Biotin biosynthesis, pimeloyl-ACP/CoA => biotin (module M00123, complete in this genome)
1. Pimeloyl-[acyl-carrier protein] <=> 8-Amino-7-oxononanoate. Pimeloyl-[acyl-carrier protein] + L-Alanine <=> 8-Amino-7-oxononanoate + Acyl-carrier protein + CO2 (R10124, EC 2.3.1.47). Catalysed by 8-amino-7-oxononanoate synthase: LLH06_12430, LLH06_13365.
2. New starting compound: Pimeloyl-CoA <=> 8-Amino-7-oxononanoate. Pimeloyl-CoA + L-Alanine <=> 8-Amino-7-oxononanoate + CoA + CO2 (R03210, EC 2.3.1.47). Catalysed by 8-amino-7-oxononanoate synthase: LLH06_12430, LLH06_13365.
3. 8-Amino-7-oxononanoate <=> 7,8-Diaminononanoate. S-Adenosyl-L-methionine + 8-Amino-7-oxononanoate <=> S-Adenosyl-4-methylthio-2-oxobutanoate + 7,8-Diaminononanoate (R03231, EC 2.6.1.62). Catalysed by adenosylmethionine---8-amino-7-oxononanoate aminotransferase: bioA (LLH06_13970).
4. 7,8-Diaminononanoate <=> Dethiobiotin. ATP + 7,8-Diaminononanoate + CO2 <=> ADP + Orthophosphate + Dethiobiotin (R03182, EC 6.3.3.3). Catalysed by dethiobiotin synthetase: bioD (LLH06_13370).
5. Dethiobiotin <=> Biotin. Dethiobiotin + Sulfur donor + 2 S-Adenosyl-L-methionine + 2 e- + 2 H+ <=> Biotin + 2 L-Methionine + 2 5'-Deoxyadenosine (R01078, EC 2.8.1.6). Catalysed by biotin synthase: bioB (LLH06_10025).

## Galacturonate degradation, bacteria, galacturonate => pyruvate + glyceraldehyde-3P (module M00631, complete in this genome)
1. D-Galacturonate <=> D-Tagaturonate (R01983, EC 5.3.1.12). Catalysed by glucuronate isomerase: uxaC (LLH06_01685).
2. D-Tagaturonate <=> D-Altronate. D-Altronate + NAD+ <=> D-Tagaturonate + NADH + H+ (R02555, EC 1.1.1.58). Catalysed by tagaturonate reductase: LLH06_18120.
3. D-Altronate <=> 2-Dehydro-3-deoxy-D-gluconate. D-Altronate <=> 2-Dehydro-3-deoxy-D-gluconate + H2O (R01540, EC 4.2.1.7). Catalysed by altronate hydrolase: LLH06_15855, LLH06_18115.
4. 2-Dehydro-3-deoxy-D-gluconate <=> 2-Dehydro-3-deoxy-6-phospho-D-gluconate. ATP + 2-Dehydro-3-deoxy-D-gluconate <=> ADP + 2-Dehydro-3-deoxy-6-phospho-D-gluconate (R01541, EC 2.7.1.45). Catalysed by 2-dehydro-3-deoxygluconokinase: LLH06_01680.
5. 2-Dehydro-3-deoxy-6-phospho-D-gluconate <=> Pyruvate + D-Glyceraldehyde 3-phosphate. 2-Dehydro-3-deoxy-6-phospho-D-gluconate <=> D-Glyceraldehyde 3-phosphate + Pyruvate (R05605, EC 4.1.2.14). Catalysed by 2-dehydro-3-deoxyphosphogluconate aldolase / (4S)-4-hydroxy-2-oxoglutarate aldolase: LLH06_01675.

## Methionine degradation (module M00035, complete in this genome)
1. L-Methionine <=> S-Adenosyl-L-methionine. Orthophosphate + Diphosphate + S-Adenosyl-L-methionine <=> ATP + L-Methionine + H2O (R00177, EC 2.5.1.6). Catalysed by S-adenosylmethionine synthetase: metK (LLH06_18410).
2. S-Adenosyl-L-methionine <=> S-Adenosyl-L-homocysteine. S-Adenosyl-L-methionine + DNA cytosine <=> S-Adenosyl-L-homocysteine + 5-Methylcytosine in DNA (R04858, EC 2.1.1.37). Catalysed by DNA (cytosine-5)-methyltransferase 1: LLH06_08005, dcm (LLH06_13325).
3. S-Adenosyl-L-homocysteine <=> L-Homocysteine. S-Adenosyl-L-homocysteine + H2O <=> Adenosine + L-Homocysteine (R00192, EC 3.13.2.1). Catalysed by adenosylhomocysteinase: ahcY (LLH06_04520).
4. L-Serine + L-Homocysteine <=> L-Cystathionine. L-Serine + L-Homocysteine <=> L-Cystathionine + H2O (R01290, EC 4.2.1.22). Catalysed by cystathionine beta-synthase: LLH06_10995.

## Adenine ribonucleotide biosynthesis, IMP => ADP,ATP (module M00049, complete in this genome)
1. IMP <=> N6-(1,2-Dicarboxyethyl)-AMP. GTP + IMP + L-Aspartate <=> GDP + Orthophosphate + N6-(1,2-Dicarboxyethyl)-AMP (R01135, EC 6.3.4.4). Catalysed by adenylosuccinate synthase: LLH06_12405.
2. N6-(1,2-Dicarboxyethyl)-AMP <=> AMP. N6-(1,2-Dicarboxyethyl)-AMP <=> Fumarate + AMP (R01083, EC 4.3.2.2). Catalysed by adenylosuccinate lyase: purB.
3. AMP <=> ADP. ATP + AMP <=> 2 ADP (R00127, EC 2.7.4.3). Catalysed by adenylate kinase: LLH06_05745.
4. ADP <=> ATP. ATP + NDP <=> ADP + Nucleoside triphosphate (R00331, EC 2.7.4.6). Catalysed by nucleoside-diphosphate kinase: LLH06_17705.

## CMP-KDO biosynthesis, ribulose-5P => CMP-KDO (module M00063, complete in this genome)
1. D-Ribulose 5-phosphate <=> D-Arabinose 5-phosphate. D-Arabinose 5-phosphate <=> D-Ribulose 5-phosphate (R01530, EC 5.3.1.13). Catalysed by arabinose-5-phosphate isomerase: LLH06_11055.
2. D-Arabinose 5-phosphate <=> 3-Deoxy-D-manno-octulosonate 8-phosphate. 3-Deoxy-D-manno-octulosonate 8-phosphate + Orthophosphate <=> Phosphoenolpyruvate + D-Arabinose 5-phosphate + H2O (R03254, EC 2.5.1.55). Catalysed by 2-dehydro-3-deoxyphosphooctonate aldolase (KDO 8-P synthase): kdsA (LLH06_11050).
3. 3-Deoxy-D-manno-octulosonate 8-phosphate <=> 3-Deoxy-D-manno-octulosonate. 3-Deoxy-D-manno-octulosonate 8-phosphate + H2O <=> 3-Deoxy-D-manno-octulosonate + Orthophosphate (R03350, EC 3.1.3.45). Catalysed by 3-deoxy-D-manno-octulosonate 8-phosphate phosphatase (KDO 8-P phosphatase): LLH06_13865.
4. 3-Deoxy-D-manno-octulosonate <=> CMP-3-deoxy-D-manno-octulosonate. CTP + 3-Deoxy-D-manno-octulosonate <=> Diphosphate + CMP-3-deoxy-D-manno-octulosonate (R03351, EC 2.7.7.38). Catalysed by 3-deoxy-manno-octulosonate cytidylyltransferase (CMP-KDO synthetase): kdsB (LLH06_11595).

## Glycine cleavage system (module M00621, complete in this genome)
1. Glycine + Lipoylprotein <=> [Protein]-S8-aminomethyldihydrolipoyllysine + CO2 (R03425, EC 1.4.4.2). Catalysed by glycine cleavage system P protein (glycine dehydrogenase): gcvP (LLH06_00915).
2. [Protein]-S8-aminomethyldihydrolipoyllysine + Tetrahydrofolate <=> Dihydrolipoylprotein + 5,10-Methylenetetrahydrofolate + Ammonia (R04125, EC 2.1.2.10). Catalysed by glycine cleavage system T protein (aminomethyltransferase): gcvT (LLH06_20270).
3. Dihydrolipoylprotein <=> Lipoylprotein. Dihydrolipoylprotein + NAD+ <=> Lipoylprotein + NADH + H+ (R03815, EC 1.8.1.4). Catalysed by dihydrolipoyl dehydrogenase: lpdA.
4. From the substrate of step 2: Glycine + Tetrahydrofolate <=> Ammonia + 5,10-Methylenetetrahydrofolate. Glycine + Tetrahydrofolate + NAD+ <=> 5,10-Methylenetetrahydrofolate + Ammonia + CO2 + NADH + H+ (R01221, EC 1.4.1.27). Catalysed by glycine cleavage system P protein (glycine dehydrogenase): gcvP; dihydrolipoyl dehydrogenase: lpdA; glycine cleavage system T protein (aminomethyltransferase): gcvT; glycine cleavage system H protein: gcvH (LLH06_18770).

## Leucine biosynthesis, 2-oxoisovalerate => 2-oxoisocaproate (module M00432, complete in this genome)
1. 3-Methyl-2-oxobutanoic acid + Acetyl-CoA <=> alpha-Isopropylmalate. alpha-Isopropylmalate + CoA <=> Acetyl-CoA + 3-Methyl-2-oxobutanoic acid + H2O (R01213, EC 2.3.3.13). Catalysed by 2-isopropylmalate synthase: LLH06_05665.
2. alpha-Isopropylmalate => (2R,3S)-3-Isopropylmalate. alpha-Isopropylmalate <=> 2-Isopropylmaleate + H2O (R03968, EC 4.2.1.33). Catalysed by 3-isopropylmalate/(R)-2-methylmalate dehydratase large subunit: leuC (LLH06_05690); 3-isopropylmalate/(R)-2-methylmalate dehydratase small subunit: leuD (LLH06_05680). Then: (2R,3S)-3-Isopropylmalate <=> 2-Isopropylmaleate + H2O (R04001, EC 4.2.1.33). Catalysed by 3-isopropylmalate/(R)-2-methylmalate dehydratase large subunit: leuC; 3-isopropylmalate/(R)-2-methylmalate dehydratase small subunit: leuD.
3. (2R,3S)-3-Isopropylmalate <=> 4-Methyl-2-oxopentanoate. (2R,3S)-3-Isopropylmalate + NAD+ <=> (2S)-2-Isopropyl-3-oxosuccinate + NADH + H+ (R04426, EC 1.1.1.85). Catalysed by 3-isopropylmalate dehydrogenase: leuB (LLH06_05675). Then: 4-Methyl-2-oxopentanoate + CO2 <=> (2S)-2-Isopropyl-3-oxosuccinate (R01652). Non-enzymatic.

## Fatty acid biosynthesis, initiation (module M00082, complete in this genome)
1. Acetyl-CoA <=> Malonyl-CoA. ATP + Acetyl-CoA + HCO3- <=> ADP + Orthophosphate + Malonyl-CoA (R00742, EC 6.4.1.2). Catalysed by acetyl-CoA carboxylase, biotin carboxylase subunit: accC (LLH06_18820); acetyl-CoA carboxylase carboxyl transferase subunit alpha: LLH06_03900; acetyl-CoA carboxylase carboxyl transferase subunit beta: accD (LLH06_14065); acetyl-CoA carboxylase biotin carboxyl carrier protein: accB (LLH06_18825).
2. Malonyl-CoA <=> Malonyl-[acyl-carrier protein]. Malonyl-CoA + Acyl-carrier protein <=> CoA + Malonyl-[acyl-carrier protein] (R01626, EC 2.3.1.39). Catalysed by [acyl-carrier-protein] S-malonyltransferase: fabD (LLH06_00760).
3. From the substrate of step 1: Acetyl-CoA <=> Acetyl-[acyl-carrier protein]. Reaction R01624. No gene is listed for this step.
4. Acetyl-[acyl-carrier protein] + Malonyl-[acyl-carrier protein] <=> Acetoacetyl-[acp]. Reaction R04355 (LLH06_17535, LLH06_17600, LLH06_17610, fabF), as in step 1 of module M00083.
Alternative to steps 3-4: Acetyl-CoA + Malonyl-[acyl-carrier protein] <=> Acetoacetyl-[acp]. Acetyl-CoA + Malonyl-[acyl-carrier protein] <=> Acetoacetyl-[acp] + CoA + CO2 (R10707, EC 2.3.1.180). Catalysed by 3-oxoacyl-[acyl-carrier-protein] synthase III: LLH06_17560, LLH06_18830.

## dTDP-L-Rha biosynthesis, Glc-1P => dTDP-L-Rha (module M00793, complete in this genome)
1. D-Glucose 1-phosphate <=> dTDP-glucose. dTTP + D-Glucose 1-phosphate <=> Diphosphate + dTDP-glucose (R02328, EC 2.7.7.24). Catalysed by glucose-1-phosphate thymidylyltransferase: rfbA (LLH06_18505).
2. dTDP-glucose <=> dTDP-4-oxo-6-deoxy-D-glucose. dTDP-glucose <=> dTDP-4-oxo-6-deoxy-D-glucose + H2O (R06513, EC 4.2.1.46). Catalysed by dTDP-glucose 4,6-dehydratase: rfbB (LLH06_01515), LLH06_16960.
3. dTDP-4-oxo-6-deoxy-D-glucose <=> dTDP-4-dehydro-beta-L-rhamnose (R06514, EC 5.1.3.13). Catalysed by dTDP-4-dehydrorhamnose 3,5-epimerase: rfbC (LLH06_03180), LLH06_08200.
4. dTDP-4-dehydro-beta-L-rhamnose <=> dTDP-L-rhamnose. dTDP-L-rhamnose + NADP+ <=> dTDP-4-dehydro-beta-L-rhamnose + NADPH + H+ (R02777, EC 1.1.1.133). Catalysed by dTDP-4-dehydrorhamnose reductase: LLH06_08205, rfbD (LLH06_16945).

## Glycogen biosynthesis, glucose-1P => glycogen/starch (module M00854, complete in this genome)
1. D-Glucose 1-phosphate <=> UDP-glucose. UTP + D-Glucose 1-phosphate <=> Diphosphate + UDP-glucose (R00289, EC 2.7.7.9). Catalysed by UTP--glucose-1-phosphate uridylyltransferase: galU (LLH06_14995).
2. UDP-glucose <=> Amylose. Reaction R00292. No gene is listed for this step.
3. From the substrate of step 1: D-Glucose 1-phosphate <=> ADP-glucose. ATP + D-Glucose 1-phosphate <=> Diphosphate + ADP-glucose (R00948, EC 2.7.7.27). Catalysed by glucose-1-phosphate adenylyltransferase: LLH06_01660.
4. ADP-glucose <=> Amylose. ADP-glucose + Amylose <=> ADP + Amylose (R02421, EC 2.4.1.21). Catalysed by starch synthase: LLH06_01655, LLH06_03580.
5. Amylose <=> Starch (R02110, EC 2.4.1.18). Catalysed by 1,4-alpha-glucan branching enzyme: glgB (LLH06_05910).

## Lipoic acid biosynthesis, plants and bacteria, octanoyl-ACP => dihydrolipoyl-E2/H (module M00881, complete in this genome)
1. Octanoyl-[acp] <=> [Lipoyl-carrier protein E2]-N6-octanoyl-L-lysine. Octanoyl-[acp] + Lipoyl-carrier protein E2 <=> [Lipoyl-carrier protein E2]-N6-octanoyl-L-lysine + Acyl-carrier protein (R12427, EC 2.3.1.181). Catalysed by lipoyl(octanoyl) transferase: lipB (LLH06_05150).
2. [Lipoyl-carrier protein E2]-N6-octanoyl-L-lysine <=> Enzyme N6-(dihydrolipoyl)lysine. [Lipoyl-carrier protein E2]-N6-octanoyl-L-lysine + [Fe-S] cluster scaffold protein carrying a [4Fe-4S]2+ cluster + 2 S-Adenosyl-L-methionine + 2 Reduced [2Fe-2S] ferredoxin + 8 H+ <=> Enzyme N6-(dihydrolipoyl)lysine + [Fe-S] cluster scaffold protein + 2 Hydrogen sulfide + 4 Fe2+ + 2 L-Methionine + 2 5'-Deoxyadenosine + 2 Oxidized [2Fe-2S] ferredoxin (R12423, EC 2.8.1.8). Catalysed by lipoyl synthase: lipA (LLH06_17740).
3. From the substrate of step 1: Octanoyl-[acp] <=> [Glycine cleavage system H]-N6-octanoyl-L-lysine. Octanoyl-[acp] + Glycine cleavage system H <=> [Glycine cleavage system H]-N6-octanoyl-L-lysine + Acyl-carrier protein (R12428, EC 2.3.1.181). Catalysed by lipoyl(octanoyl) transferase: lipB.
4. [Glycine cleavage system H]-N6-octanoyl-L-lysine <=> Dihydrolipoylprotein. [Glycine cleavage system H]-N6-octanoyl-L-lysine + [Fe-S] cluster scaffold protein carrying a [4Fe-4S]2+ cluster + 2 S-Adenosyl-L-methionine + 2 Reduced [2Fe-2S] ferredoxin + 8 H+ <=> Dihydrolipoylprotein + [Fe-S] cluster scaffold protein + 2 Hydrogen sulfide + 4 Fe2+ + 2 L-Methionine + 2 5'-Deoxyadenosine + 2 Oxidized [2Fe-2S] ferredoxin (R12424, EC 2.8.1.8). Catalysed by lipoyl synthase: lipA.

## Proline metabolism (module M00972, complete in this genome)
1. L-Ornithine <=> L-Glutamate 5-semialdehyde. L-Ornithine + 2-Oxoglutarate <=> L-Glutamate 5-semialdehyde + L-Glutamate (R00667, EC 2.6.1.13). Catalysed by ornithine--oxo-acid transaminase: rocD (LLH06_15285).
2. L-Glutamate 5-semialdehyde <=> (S)-1-Pyrroline-5-carboxylate. L-Glutamate 5-semialdehyde <=> (S)-1-Pyrroline-5-carboxylate + H2O (R03314). Non-enzymatic.
3. (S)-1-Pyrroline-5-carboxylate <=> L-Proline. L-Proline + NAD+ <=> (S)-1-Pyrroline-5-carboxylate + NADH + H+ (R01248, EC 1.5.1.2). Catalysed by pyrroline-5-carboxylate reductase: proC (LLH06_11260). Alternatively: L-Proline + NADP+ <=> (S)-1-Pyrroline-5-carboxylate + NADPH + H+ (R01251, EC 1.5.1.2). Catalysed by pyrroline-5-carboxylate reductase: proC.
4. L-Proline <=> (S)-1-Pyrroline-5-carboxylate. L-Proline + Quinone <=> (S)-1-Pyrroline-5-carboxylate + Hydroquinone (R01253, EC 1.5.5.2). Catalysed by proline dehydrogenase: LLH06_11430.

## Guanine ribonucleotide degradation, GMP => Urate (module M00959, complete in this genome)
1. GMP <=> Guanosine. GMP + H2O <=> Guanosine + Orthophosphate (R01227, EC 3.1.3.5). Catalysed by 5'-nucleotidase: LLH06_10690; 5'/3'-nucleotidase: surE (LLH06_02295).
2. Guanosine <=> Guanine. Guanosine + Orthophosphate <=> Guanine + alpha-D-Ribose 1-phosphate (R02147, EC 2.4.2.1). Catalysed by purine-nucleoside phosphorylase: LLH06_16520.
3. Guanine <=> Xanthine. Guanine + H2O <=> Xanthine + Ammonia (R01676, EC 3.5.4.3). Catalysed by guanine deaminase: LLH06_15535.
4. Xanthine <=> Urate. Xanthine + NAD+ + H2O <=> Urate + NADH + H+ (R02103, EC 1.17.1.4). Catalysed by xanthine dehydrogenase YagR molybdenum-binding subunit: LLH06_14400, LLH06_19830; xanthine dehydrogenase YagS FAD-binding subunit: LLH06_14405, LLH06_19835; xanthine dehydrogenase YagT iron-sulfur-binding subunit: LLH06_14410, LLH06_19840.

## Astaxanthin biosynthesis, beta-carotene => astaxanthin (module M01044, complete in this genome)
1. beta-Carotene <=> Echinenone. beta-Carotene + 2 Reduced acceptor + 2 Oxygen <=> Echinenone + 2 Acceptor + 3 H2O (R05345, EC 1.14.99.63). Catalysed by beta-carotene/zeaxanthin 4-ketolase: LLH06_01495.
2. Echinenone <=> Canthaxanthin. Echinenone + 2 Reduced acceptor + 2 Oxygen <=> Canthaxanthin + 2 Acceptor + 3 H2O (R07563, EC 1.14.99.63). Catalysed by beta-carotene/zeaxanthin 4-ketolase: LLH06_01495.
3. Canthaxanthin <=> Phoenicoxanthin. Canthaxanthin + 2 Reduced ferredoxin + H+ + Oxygen <=> Phoenicoxanthin + 2 Oxidized ferredoxin + H2O (R07568, EC 1.14.15.24). Catalysed by beta-carotene 3-hydroxylase: LLH06_02690.
4. Phoenicoxanthin <=> Astaxanthin. Phoenicoxanthin + 2 Reduced ferredoxin + H+ + Oxygen <=> Astaxanthin + 2 Oxidized ferredoxin + H2O (R07572, EC 1.14.15.24). Catalysed by beta-carotene 3-hydroxylase: LLH06_02690.

## Proline biosynthesis, glutamate => proline (module M00015, complete in this genome)
1. L-Glutamate <=> L-Glutamyl 5-phosphate. ATP + L-Glutamate <=> ADP + L-Glutamyl 5-phosphate (R00239, EC 2.7.2.11). Catalysed by glutamate 5-kinase: proB (LLH06_03960).
2. L-Glutamyl 5-phosphate <=> L-Glutamate 5-semialdehyde. L-Glutamate 5-semialdehyde + Orthophosphate + NADP+ <=> L-Glutamyl 5-phosphate + NADPH + H+ (R03313, EC 1.2.1.41). Catalysed by glutamate-5-semialdehyde dehydrogenase: LLH06_03955.
3. L-Glutamate 5-semialdehyde <=> (S)-1-Pyrroline-5-carboxylate. L-Glutamate 5-semialdehyde <=> (S)-1-Pyrroline-5-carboxylate + H2O (R03314). Non-enzymatic.
4. (S)-1-Pyrroline-5-carboxylate <=> L-Proline. Reaction R01251 (proC), as in step 3 of module M00972.

## Phosphatidylethanolamine (PE) biosynthesis, PA => PS => PE (module M00093, complete in this genome)
1. Phosphatidate <=> CDP-diacylglycerol. CTP + Phosphatidate <=> Diphosphate + CDP-diacylglycerol (R01799, EC 2.7.7.41). Catalysed by phosphatidate cytidylyltransferase: LLH06_03250.
2. CDP-diacylglycerol <=> Phosphatidylserine. CDP-diacylglycerol + L-Serine <=> CMP + Phosphatidylserine (R01800, EC 2.7.8.8). Catalysed by CDP-diacylglycerol---serine O-phosphatidyltransferase: LLH06_15330.
3. Phosphatidylserine <=> Phosphatidylethanolamine. Phosphatidylserine <=> Phosphatidylethanolamine + CO2 (R02055, EC 4.1.1.65). Catalysed by phosphatidylserine decarboxylase: LLH06_03235.

## GDP-Man biosynthesis, Fru-6P => GDP-Man (module M01000, complete in this genome)
1. D-Fructose 6-phosphate <=> D-Mannose 6-phosphate. D-Mannose 6-phosphate <=> D-Fructose 6-phosphate (R00772, EC 5.3.1.8). Catalysed by mannose-6-phosphate isomerase: LLH06_16795.
2. D-Mannose 6-phosphate <=> D-Mannose 1-phosphate (R01818, EC 5.4.2.8). Catalysed by phosphomannomutase: glmM (LLH06_15430).
3. D-Mannose 1-phosphate <=> GDP-mannose. GTP + D-Mannose 1-phosphate <=> Diphosphate + GDP-mannose (R00885, EC 2.7.7.13). Catalysed by mannose-1-phosphate guanylyltransferase: LLH06_11530.

## Phosphate acetyltransferase-acetate kinase pathway, acetyl-CoA => acetate (module M00579, complete in this genome)
1. Acetyl-CoA <=> Acetyl phosphate. Acetyl-CoA + Orthophosphate <=> CoA + Acetyl phosphate (R00230, EC 2.3.1.8). Catalysed by phosphate acetyltransferase: pta (LLH06_17660).
2. Acetyl phosphate <=> Acetate. ATP + Acetate <=> ADP + Acetyl phosphate (R00315, EC 2.7.2.1). Catalysed by acetate kinase: LLH06_17670.

## GDP-L-Fuc biosynthesis, GDP-Man => GDP-L-Fuc (module M01016, complete in this genome)
1. GDP-mannose <=> GDP-4-dehydro-6-deoxy-D-mannose. GDP-mannose <=> GDP-4-dehydro-6-deoxy-D-mannose + H2O (R00888, EC 4.2.1.47). Catalysed by GDPmannose 4,6-dehydratase: gmd (LLH06_16975).
2. GDP-4-dehydro-6-deoxy-D-mannose <=> GDP-L-fucose. GDP-L-fucose + NADP+ <=> GDP-4-dehydro-6-deoxy-D-mannose + NADPH + H+ (R05692, EC 1.1.1.271). Catalysed by GDP-L-fucose synthase: LLH06_16970.

## UDP-GlcA/GalA biosynthesis, UDP-Glc => UDP-GlcA => UDP-GalA (module M00999, complete in this genome)
1. UDP-glucose <=> UDP-glucuronate. UDP-glucose + H2O + 2 NAD+ <=> UDP-glucuronate + 2 NADH + 2 H+ (R00286, EC 1.1.1.22). Catalysed by UDPglucose 6-dehydrogenase: LLH06_08850, LLH06_16965.
2. UDP-glucuronate <=> UDP-D-galacturonate (R01385, EC 5.1.3.6). Catalysed by UDP-glucuronate 4-epimerase: LLH06_13665.

## Tetrahydrofolate biosynthesis, GTP => THF (module M00126, partly present)
1. GTP <=> Formamidopyrimidine nucleoside triphosphate. GTP + H2O <=> Formamidopyrimidine nucleoside triphosphate (R00428, EC 3.5.4.16). Catalysed by GTP cyclohydrolase IA: folE (LLH06_00755).
2. Formamidopyrimidine nucleoside triphosphate <=> 2,5-Diaminopyrimidine nucleoside triphosphate. Formamidopyrimidine nucleoside triphosphate + H2O <=> 2,5-Diaminopyrimidine nucleoside triphosphate + Formate (R05046, EC 3.5.4.16). Catalysed by GTP cyclohydrolase IA: folE.
3. 2,5-Diaminopyrimidine nucleoside triphosphate <=> 2,5-Diamino-6-(5'-triphosphoryl-3',4'-trihydroxy-2'-oxopentyl)-amino-4-oxopyrimidine (R05048, EC 3.5.4.16). Catalysed by GTP cyclohydrolase IA: folE.
4. 2,5-Diamino-6-(5'-triphosphoryl-3',4'-trihydroxy-2'-oxopentyl)-amino-4-oxopyrimidine <=> 7,8-Dihydroneopterin 3'-triphosphate. 7,8-Dihydroneopterin 3'-triphosphate + H2O <=> 2,5-Diamino-6-(5'-triphosphoryl-3',4'-trihydroxy-2'-oxopentyl)-amino-4-oxopyrimidine (R04639, EC 3.5.4.16). Catalysed by GTP cyclohydrolase IA: folE.
5. 7,8-Dihydroneopterin 3'-triphosphate <=> Dihydroneopterin phosphate. Reaction R04638. No gene is listed for this step.
6. Dihydroneopterin phosphate <=> 7,8-Dihydroneopterin. Reaction R04621. No gene is listed for this step.
7. 7,8-Dihydroneopterin <=> 6-(Hydroxymethyl)-7,8-dihydropterin. 7,8-Dihydroneopterin <=> Glycolaldehyde + 6-(Hydroxymethyl)-7,8-dihydropterin (R03504, EC 4.1.2.25). Catalysed by 7,8-dihydroneopterin aldolase/epimerase/oxygenase: folB (LLH06_09105).
8. 6-(Hydroxymethyl)-7,8-dihydropterin <=> 6-Hydroxymethyl-7,8-dihydropterin diphosphate. ATP + 6-(Hydroxymethyl)-7,8-dihydropterin <=> AMP + 6-Hydroxymethyl-7,8-dihydropterin diphosphate (R03503, EC 2.7.6.3). Catalysed by 2-amino-4-hydroxy-6-hydroxymethyldihydropteridine diphosphokinase: folK (LLH06_15345).
9. From the product of step 7: 6-(Hydroxymethyl)-7,8-dihydropterin <=> Dihydropteroate. 6-(Hydroxymethyl)-7,8-dihydropterin + 4-Aminobenzoate <=> Dihydropteroate + H2O (R03066, EC 2.5.1.15). Catalysed by dihydropteroate synthase: folP (LLH06_19615).
10. From the product of step 8: 6-Hydroxymethyl-7,8-dihydropterin diphosphate <=> Dihydropteroate. 6-Hydroxymethyl-7,8-dihydropterin diphosphate + 4-Aminobenzoate <=> Diphosphate + Dihydropteroate (R03067, EC 2.5.1.15). Catalysed by dihydropteroate synthase: folP.
11. Dihydropteroate <=> Dihydrofolate. ATP + Dihydropteroate + L-Glutamate <=> ADP + Orthophosphate + Dihydrofolate (R02237, EC 6.3.2.12, 6.3.2.17). Catalysed by dihydrofolate synthase / folylpolyglutamate synthase: LLH06_15605.
12. Dihydrofolate <=> Tetrahydrofolate. Tetrahydrofolate + NAD+ <=> Dihydrofolate + NADH + H+ (R00936, EC 1.5.1.3). Catalysed by dihydrofolate reductase: LLH06_14035. Alternatively: Tetrahydrofolate + NADP+ <=> Dihydrofolate + NADPH + H+ (R00939, EC 1.5.1.3). Catalysed by dihydrofolate reductase: LLH06_14035.

## Reductive pentose phosphate cycle (Calvin cycle) (module M00165, partly present)
1. CO2 + D-Ribulose 1,5-bisphosphate <=> 3-Phospho-D-glycerate. Reaction R00024. No gene is listed for this step.
2. 3-Phospho-D-glycerate <=> 3-Phospho-D-glyceroyl phosphate. Reaction R01512 (LLH06_04660), as in step 3 of module M00002.
3. 3-Phospho-D-glyceroyl phosphate <=> D-Glyceraldehyde 3-phosphate. Reaction R01061 (gap), as in step 2 of module M00002.
4. D-Glyceraldehyde 3-phosphate <=> Glycerone phosphate. Reaction R01015 (tpiA), as in step 1 of module M00002.
5. D-Glyceraldehyde 3-phosphate + Glycerone phosphate <=> D-Fructose 1,6-bisphosphate. D-Fructose 1,6-bisphosphate <=> Glycerone phosphate + D-Glyceraldehyde 3-phosphate (R01068, EC 4.1.2.13). Catalysed by fructose-bisphosphate aldolase, class II: fbaA (LLH06_14060); fructose-bisphosphate aldolase, class I: LLH06_17195.
6. D-Fructose 1,6-bisphosphate <=> D-Fructose 6-phosphate. D-Fructose 1,6-bisphosphate + H2O <=> D-Fructose 6-phosphate + Orthophosphate (R00762, EC 3.1.3.11). Catalysed by fructose-1,6-bisphosphatase I: fbp (LLH06_16205).
7. D-Fructose 6-phosphate + D-Glyceraldehyde 3-phosphate <=> D-Erythrose 4-phosphate + D-Xylulose 5-phosphate. Reaction R01067 (LLH06_11295, LLH06_11300), as in step 1 of module M00007.
8. D-Erythrose 4-phosphate + Glycerone phosphate <=> Sedoheptulose 1,7-bisphosphate. Sedoheptulose 1,7-bisphosphate <=> Glycerone phosphate + D-Erythrose 4-phosphate (R01829, EC 4.1.2.13). Catalysed by fructose-bisphosphate aldolase, class II: fbaA; fructose-bisphosphate aldolase, class I: LLH06_17195.
9. From the product of step 7: D-Erythrose 4-phosphate + D-Fructose 6-phosphate <=> Sedoheptulose 7-phosphate + D-Glyceraldehyde 3-phosphate. Reaction R08575 (fsa), as in step 2 of module M00007.
10. From the product of step 8: Sedoheptulose 1,7-bisphosphate <=> Sedoheptulose 7-phosphate. Reaction R01845. No gene is listed for this step.
11. Sedoheptulose 7-phosphate + D-Glyceraldehyde 3-phosphate <=> D-Ribose 5-phosphate + D-Xylulose 5-phosphate. Reaction R01641 (LLH06_11295, LLH06_11300), as in step 3 of module M00007.
12. D-Ribose 5-phosphate <=> D-Ribulose 5-phosphate. Reaction R01056 (rpiB), as in step 5 of module M00007.
13. From the product of step 11: D-Xylulose 5-phosphate <=> D-Ribulose 5-phosphate. Reaction R01529 (rpe), as in step 4 of module M00007.
14. D-Ribulose 5-phosphate <=> D-Ribulose 1,5-bisphosphate. Reaction R01523. No gene is listed for this step.

## KDO2-lipid A biosynthesis, Raetz pathway, LpxL-LpxM type (module M00060, partly present)
1. UDP-N-acetyl-alpha-D-glucosamine <=> UDP-3-O-(3-hydroxytetradecanoyl)-N-acetylglucosamine. (3R)-3-Hydroxytetradecanoyl-[acyl-carrier protein] + UDP-N-acetyl-alpha-D-glucosamine <=> Acyl-carrier protein + UDP-3-O-(3-hydroxytetradecanoyl)-N-acetylglucosamine (R04567, EC 2.3.1.129). Catalysed by UDP-N-acetylglucosamine acyltransferase: lpxA (LLH06_20155).
2. UDP-3-O-(3-hydroxytetradecanoyl)-N-acetylglucosamine <=> UDP-3-O-(3-hydroxytetradecanoyl)-D-glucosamine. UDP-3-O-(3-hydroxytetradecanoyl)-N-acetylglucosamine + H2O <=> UDP-3-O-(3-hydroxytetradecanoyl)-D-glucosamine + Acetate (R04587, EC 3.5.1.108). Catalysed by UDP-3-O-[3-hydroxymyristoyl] N-acetylglucosamine deacetylase / 3-hydroxyacyl-[acyl-carrier-protein] dehydratase: LLH06_20160.
3. UDP-3-O-(3-hydroxytetradecanoyl)-D-glucosamine <=> UDP-2,3-bis(3-hydroxytetradecanoyl)glucosamine. UDP-3-O-(3-hydroxytetradecanoyl)-D-glucosamine + (3R)-3-Hydroxytetradecanoyl-[acyl-carrier protein] <=> UDP-2,3-bis(3-hydroxytetradecanoyl)glucosamine + Acyl-carrier protein (R04550, EC 2.3.1.191). Catalysed by UDP-3-O-[3-hydroxymyristoyl] glucosamine N-acyltransferase: lpxD (LLH06_20165).
4. UDP-2,3-bis(3-hydroxytetradecanoyl)glucosamine <=> Lipid X. UDP-2,3-bis(3-hydroxytetradecanoyl)glucosamine + H2O <=> UMP + Lipid X (R04549, EC 3.6.1.54). Catalysed by UDP-2,3-diacylglucosamine hydrolase: LLH06_00060.
5. UDP-2,3-bis(3-hydroxytetradecanoyl)glucosamine + Lipid X <=> Lipid A disaccharide. UDP-2,3-bis(3-hydroxytetradecanoyl)glucosamine + Lipid X <=> UDP + Lipid A disaccharide (R04606, EC 2.4.1.182). Catalysed by lipid-A-disaccharide synthase: lpxB (LLH06_02280).
6. Lipid A disaccharide <=> 2,3,2'3'-Tetrakis(3-hydroxytetradecanoyl)-D-glucosaminyl-1,6-beta-D-glucosamine 1,4'-bisphosphate. ATP + Lipid A disaccharide <=> ADP + 2,3,2'3'-Tetrakis(3-hydroxytetradecanoyl)-D-glucosaminyl-1,6-beta-D-glucosamine 1,4'-bisphosphate (R04657, EC 2.7.1.130). Catalysed by tetraacyldisaccharide 4'-kinase: lpxK (LLH06_16525).
7. 2,3,2'3'-Tetrakis(3-hydroxytetradecanoyl)-D-glucosaminyl-1,6-beta-D-glucosamine 1,4'-bisphosphate <=> 3-Deoxy-D-manno-octulosonyl-lipid IV(A). 2,3,2'3'-Tetrakis(3-hydroxytetradecanoyl)-D-glucosaminyl-1,6-beta-D-glucosamine 1,4'-bisphosphate + CMP-3-deoxy-D-manno-octulosonate <=> 3-Deoxy-D-manno-octulosonyl-lipid IV(A) + CMP (R04658, EC 2.4.99.12). Catalysed by 3-deoxy-D-manno-octulosonic-acid transferase: LLH06_01505.
8. 3-Deoxy-D-manno-octulosonyl-lipid IV(A) <=> KDO2-lipid IVA. 3-Deoxy-D-manno-octulosonyl-lipid IV(A) + CMP-3-deoxy-D-manno-octulosonate <=> KDO2-lipid IVA + CMP (R05074, EC 2.4.99.13). Catalysed by 3-deoxy-D-manno-octulosonic-acid transferase: LLH06_01505.
9. KDO2-lipid IVA <=> Lauroyl-KDO2-lipid IV(A). Dodecanoyl-[acyl-carrier protein] + KDO2-lipid IVA <=> Lauroyl-KDO2-lipid IV(A) + Acyl-carrier protein (R05146, EC 2.3.1.241). Catalysed by Kdo2-lipid IVA lauroyltransferase/acyltransferase: LLH06_08815.
10. Lauroyl-KDO2-lipid IV(A) <=> KDO2-lipid A. Reaction R05075. No gene is listed for this step.

## Glycolysis (Embden-Meyerhof pathway), glucose => pyruvate (module M00001, partly present)
1. alpha-D-Glucose <=> alpha-D-Glucose 6-phosphate. Reaction R01786 or R02189 or R09085. No gene is listed for this step.
2. alpha-D-Glucose 6-phosphate <=> D-Fructose 6-phosphate (R13199, EC 5.3.1.9). Catalysed by glucose-6-phosphate isomerase: pgi (LLH06_03035).
3. D-Fructose 6-phosphate <=> D-Fructose 1,6-bisphosphate. ATP + D-Fructose 6-phosphate <=> ADP + D-Fructose 1,6-bisphosphate (R00756, EC 2.7.1.11). Catalysed by 6-phosphofructokinase 1: pfkA (LLH06_02955), pfkA (LLH06_04195); 6-phosphofructokinase 2: LLH06_17190.
4. D-Fructose 1,6-bisphosphate <=> Glycerone phosphate + D-Glyceraldehyde 3-phosphate. Reaction R01068 (fbaA, LLH06_17195), as in step 5 of module M00165.
5. Glycerone phosphate <=> D-Glyceraldehyde 3-phosphate. Reaction R01015 (tpiA), as in step 1 of module M00002.
6. D-Glyceraldehyde 3-phosphate <=> 3-Phospho-D-glyceroyl phosphate. Reaction R01061 (gap), as in step 2 of module M00002.
7. 3-Phospho-D-glyceroyl phosphate <=> 3-Phospho-D-glycerate. Reaction R01512 (LLH06_04660), as in step 3 of module M00002.
8. 3-Phospho-D-glycerate <=> 2-Phospho-D-glycerate. Reaction R01518 (gpmA, gpmI), as in step 4 of module M00002.
9. 2-Phospho-D-glycerate <=> Phosphoenolpyruvate. Reaction R00658 (eno), as in step 5 of module M00002.
10. Phosphoenolpyruvate <=> Pyruvate. Reaction R00200 (pyk), as in step 6 of module M00002.

## Lysine biosynthesis, succinyl-DAP pathway, aspartate => lysine (module M00016, partly present)
1. L-Aspartate <=> 4-Phospho-L-aspartate. Reaction R00480 (LLH06_07290, LLH06_08120, LLH06_11265, thrA), as in step 1 of module M00018.
2. 4-Phospho-L-aspartate <=> L-Aspartate 4-semialdehyde. Reaction R02291 (LLH06_19945), as in step 2 of module M00018.
